A KEGG organism pathway
Organism: Streptomyces tanashiensis (Prokaryotes > Bacteria > Actinomycetota > Streptomyces) (part 1 of 2)
Derived from the reference map by orthology, which does not show that the pathway is active here.

Reaction sequence 1
(1) beta-D-Glucose 6-phosphate <=> D-Glucono-1,5-lactone 6-phosphate. beta-D-Glucose 6-phosphate + NADP+ <=> D-Glucono-1,5-lactone 6-phosphate + NADPH + H+ (R02736, EC 1.1.1.363, 1.1.1.49). Catalysed by glucose-6-phosphate 1-dehydrogenase: zwf (LDH80_29650). Alternatively: beta-D-Glucose 6-phosphate + NAD+ <=> D-Glucono-1,5-lactone 6-phosphate + NADH + H+ (R10907, EC 1.1.1.363). Catalysed by glucose-6-phosphate 1-dehydrogenase: zwf.
(2) D-Glucono-1,5-lactone 6-phosphate <=> 6-Phospho-D-gluconate. D-Glucono-1,5-lactone 6-phosphate + H2O <=> 6-Phospho-D-gluconate (R02035, EC 3.1.1.31). Catalysed by 6-phosphogluconolactonase: pgl (LDH80_29640).
(3) 6-Phospho-D-gluconate <=> D-Ribulose 5-phosphate. 6-Phospho-D-gluconate + NADP+ <=> D-Ribulose 5-phosphate + CO2 + NADPH + H+ (R01528, EC 1.1.1.44). Catalysed by 6-phosphogluconate dehydrogenase: gnd (LDH80_20355). Alternatively: 6-Phospho-D-gluconate + NAD+ <=> D-Ribulose 5-phosphate + CO2 + NADH + H+ (R10221, EC 1.1.1.343). Catalysed by 6-phosphogluconate dehydrogenase: gnd.
(4) D-Ribulose 5-phosphate <=> D-Xylulose 5-phosphate (R01529, EC 5.1.3.1). Catalysed by ribulose-phosphate 3-epimerase: rpe (LDH80_32215).
(5) From the product of step 3: D-Ribulose 5-phosphate <=> D-Ribose 5-phosphate. D-Ribose 5-phosphate <=> D-Ribulose 5-phosphate (R01056, EC 5.3.1.6). Catalysed by ribose 5-phosphate isomerase B: LDH80_26135.
(6) D-Ribose 5-phosphate + D-Xylulose 5-phosphate <=> Sedoheptulose 7-phosphate + D-Glyceraldehyde 3-phosphate. Sedoheptulose 7-phosphate + D-Glyceraldehyde 3-phosphate <=> D-Ribose 5-phosphate + D-Xylulose 5-phosphate (R01641, EC 2.2.1.1). Catalysed by transketolase: tkt (LDH80_29660).
(7) Sedoheptulose 7-phosphate + D-Glyceraldehyde 3-phosphate <=> D-Erythrose 4-phosphate + D-Fructose 6-phosphate (R08575, EC 2.2.1.2). Catalysed by transaldolase: tal (LDH80_29655).
(8) D-Erythrose 4-phosphate + D-Xylulose 5-phosphate <=> D-Fructose 6-phosphate + D-Glyceraldehyde 3-phosphate. D-Fructose 6-phosphate + D-Glyceraldehyde 3-phosphate <=> D-Erythrose 4-phosphate + D-Xylulose 5-phosphate (R01067, EC 2.2.1.1). Catalysed by transketolase: tkt.
(9) D-Fructose 6-phosphate <=> alpha-D-Glucose 6-phosphate. alpha-D-Glucose 6-phosphate <=> D-Fructose 6-phosphate (R13199, EC 5.3.1.9). Catalysed by glucose-6-phosphate isomerase: pgi (LDH80_29625).
(10) alpha-D-Glucose 6-phosphate <=> beta-D-Glucose 6-phosphate (R02739, EC 5.3.1.9). Catalysed by glucose-6-phosphate isomerase: pgi.

Reaction sequence 2
(1) L-Aspartate <=> 4-Phospho-L-aspartate. ATP + L-Aspartate <=> ADP + 4-Phospho-L-aspartate (R00480, EC 2.7.2.4). Catalysed by aspartate kinase: LDH80_21595.
(2) 4-Phospho-L-aspartate <=> L-Aspartate 4-semialdehyde. L-Aspartate 4-semialdehyde + Orthophosphate + NADP+ <=> 4-Phospho-L-aspartate + NADPH + H+ (R02291, EC 1.2.1.11). Catalysed by aspartate-semialdehyde dehydrogenase: LDH80_21600, LDH80_26055.
(3) L-Aspartate 4-semialdehyde <=> L-2,4-Diaminobutanoate. L-Glutamate + L-Aspartate 4-semialdehyde <=> 2-Oxoglutarate + L-2,4-Diaminobutanoate (R06977, EC 2.6.1.76). Catalysed by diaminobutyrate-2-oxoglutarate transaminase: ectB (LDH80_05055), LDH80_11305, ectB (LDH80_38065).
(4) L-2,4-Diaminobutanoate <=> N(gamma)-Acetyldiaminobutyrate. L-2,4-Diaminobutanoate + Acetyl-CoA <=> N(gamma)-Acetyldiaminobutyrate + CoA (R06978, EC 2.3.1.178). Catalysed by L-2,4-diaminobutyric acid acetyltransferase: ectA (LDH80_05050).
(5) N(gamma)-Acetyldiaminobutyrate <=> Ectoine. N(gamma)-Acetyldiaminobutyrate <=> H2O + Ectoine (R06979, EC 4.2.1.108). Catalysed by L-ectoine synthase: LDH80_05060.

Reaction sequence 3
(1) Sulfate <=> Adenylyl sulfate. ATP + Sulfate <=> Diphosphate + Adenylyl sulfate (R00529, EC 2.7.7.4). Catalysed by sulfate adenylyltransferase subunit 1: LDH80_09750; sulfate adenylyltransferase subunit 2: cysD (LDH80_09745).
(2) Adenylyl sulfate <=> 3'-Phosphoadenylyl sulfate. ATP + Adenylyl sulfate <=> ADP + 3'-Phosphoadenylyl sulfate (R00509, EC 2.7.1.25). Catalysed by adenylylsulfate kinase: cysC (LDH80_09740).
(3) 3'-Phosphoadenylyl sulfate <=> Sulfite. Thioredoxin + 3'-Phosphoadenylyl sulfate <=> Thioredoxin disulfide + Sulfite + Adenosine 3',5'-bisphosphate (R02021, EC 1.8.4.8). Catalysed by phosphoadenosine phosphosulfate reductase: LDH80_09735.
(4) Sulfite <=> Hydrogen sulfide. Hydrogen sulfide + 3 NADP+ + 3 H2O <=> Sulfite + 3 NADPH + 3 H+ (R00858, EC 1.8.1.2). Catalysed by sulfite reductase (NADPH) flavoprotein alpha-component: LDH80_09140. Alternatively: Hydrogen sulfide + 6 Oxidized ferredoxin + 3 H2O <=> Sulfite + 6 Reduced ferredoxin + 6 H+ (R00859, EC 1.8.7.1). Catalysed by sulfite reductase (ferredoxin): LDH80_09725.

Reaction sequence 4
(1) Acetyl-CoA <=> Acetyl phosphate. Acetyl-CoA + Orthophosphate <=> CoA + Acetyl phosphate (R00230, EC 2.3.1.8). Catalysed by phosphate acetyltransferase: pta (LDH80_13155).
(2) Acetyl phosphate <=> Acetate. ATP + Acetate <=> ADP + Acetyl phosphate (R00315, EC 2.7.2.1). Catalysed by acetate kinase: LDH80_13160.

Reaction sequence 5
(1) Phosphoenolpyruvate + CO2 <=> Oxaloacetate. Orthophosphate + Oxaloacetate <=> H2O + Phosphoenolpyruvate + CO2 (R00345, EC 4.1.1.31). Catalysed by phosphoenolpyruvate carboxylase: ppc (LDH80_23735).
(2) Oxaloacetate <=> (S)-Malate. (S)-Malate + NAD+ <=> Oxaloacetate + NADH + H+ (R00342, EC 1.1.1.37). Catalysed by malate dehydrogenase: LDH80_16085.

Reaction sequence 6 (genes listed for only part of it)
(1) Acetyl-CoA <=> Pyruvate. 2 Reduced ferredoxin + Acetyl-CoA + CO2 + 2 H+ <=> 2 Oxidized ferredoxin + Pyruvate + CoA (R01196, EC 1.2.7.11). Catalysed by 2-oxoglutarate/2-oxoacid ferredoxin oxidoreductase subunit alpha: LDH80_17055; 2-oxoglutarate/2-oxoacid ferredoxin oxidoreductase subunit beta: LDH80_17060.
(2) Pyruvate <=> Phosphoenolpyruvate. ATP + Pyruvate + Orthophosphate <=> AMP + Phosphoenolpyruvate + Diphosphate (R00206, EC 2.7.9.1). Catalysed by pyruvate, orthophosphate dikinase: ppdK (LDH80_26790).
(3) Phosphoenolpyruvate <=> Oxaloacetate. Reaction R00345 (ppc), as in step 1 of reaction sequence 5.
  Alternative to steps 2-3: Pyruvate <=> Oxaloacetate. ATP + Pyruvate + HCO3- <=> ADP + Orthophosphate + Oxaloacetate (R00344, EC 6.4.1.1). Catalysed by pyruvate carboxylase: LDH80_37160.
(4) Oxaloacetate <=> (S)-Malate. Reaction R00342 (LDH80_16085), as in step 2 of reaction sequence 5.
(5) (S)-Malate <=> Fumarate. (S)-Malate <=> Fumarate + H2O (R01082, EC 4.2.1.2). Catalysed by fumarate hydratase, class I: LDH80_14940; fumarate hydratase, class II: LDH80_14965.
(6) Fumarate <=> Succinate. Quinone + Succinate <=> Hydroquinone + Fumarate (R02164, EC 1.3.5.1). Catalysed by succinate dehydrogenase flavoprotein subunit: LDH80_06295, LDH80_14785, sdhA (LDH80_15895); succinate dehydrogenase iron-sulfur subunit: LDH80_06290, LDH80_14790, LDH80_15900; succinate dehydrogenase cytochrome b subunit: LDH80_06300, sdhC (LDH80_15885); succinate dehydrogenase membrane anchor subunit: LDH80_15890.
(7) Succinate <=> Succinyl-CoA. ATP + Succinate + CoA <=> ADP + Orthophosphate + Succinyl-CoA (R00405, EC 6.2.1.5). Catalysed by succinyl-CoA synthetase alpha subunit: sucD (LDH80_16135); succinyl-CoA synthetase beta subunit: sucC (LDH80_16140).
(8) Succinyl-CoA <=> 2-Oxoglutarate. 2 Reduced ferredoxin + Succinyl-CoA + CO2 + 2 H+ <=> 2 Oxidized ferredoxin + 2-Oxoglutarate + CoA (R01197, EC 1.2.7.11, 1.2.7.3). Catalysed by 2-oxoglutarate/2-oxoacid ferredoxin oxidoreductase subunit alpha: LDH80_17055; 2-oxoglutarate/2-oxoacid ferredoxin oxidoreductase subunit beta: LDH80_17060.
(9) 2-Oxoglutarate <=> Isocitrate. Isocitrate + NADP+ <=> 2-Oxoglutarate + CO2 + NADPH + H+ (R00267, EC 1.1.1.42). Catalysed by isocitrate dehydrogenase: LDH80_34425.
(10) Isocitrate <=> cis-Aconitate. Isocitrate <=> cis-Aconitate + H2O (R01900, EC 4.2.1.3). Catalysed by aconitate hydratase: acnA (LDH80_10200).
(11) cis-Aconitate <=> Citrate. Citrate <=> cis-Aconitate + H2O (R01325, EC 4.2.1.3). Catalysed by aconitate hydratase: acnA.
(12) Citrate <=> (3S)-Citryl-CoA. Reaction R01322. No gene is listed for this step.
(13) (3S)-Citryl-CoA <=> Oxaloacetate + Acetyl-CoA. Reaction R00354. No gene is listed for this step.

Reaction sequence 7 (genes listed for only part of it)
(1) CO2 + D-Ribulose 1,5-bisphosphate <=> 3-Phospho-D-glycerate. Reaction R00024. No gene is listed for this step.
(2) 3-Phospho-D-glycerate <=> 3-Phospho-D-glyceroyl phosphate. ATP + 3-Phospho-D-glycerate <=> ADP + 3-Phospho-D-glyceroyl phosphate (R01512, EC 2.7.2.3). Catalysed by phosphoglycerate kinase: LDH80_29600.
(3) 3-Phospho-D-glyceroyl phosphate <=> D-Glyceraldehyde 3-phosphate. D-Glyceraldehyde 3-phosphate + Orthophosphate + NAD+ <=> 3-Phospho-D-glyceroyl phosphate + NADH + H+ (R01061, EC 1.2.1.12). Catalysed by glyceraldehyde 3-phosphate dehydrogenase (phosphorylating): gap (LDH80_02190), gap (LDH80_29595), LDH80_34310.
(4) D-Glyceraldehyde 3-phosphate <=> Glycerone phosphate (R01015, EC 5.3.1.1). Catalysed by triosephosphate isomerase (TIM): tpiA (LDH80_29605).
(5) D-Glyceraldehyde 3-phosphate + Glycerone phosphate <=> D-Fructose 1,6-bisphosphate. D-Fructose 1,6-bisphosphate <=> Glycerone phosphate + D-Glyceraldehyde 3-phosphate (R01068, EC 4.1.2.13). Catalysed by fructose-bisphosphate aldolase, class II: LDH80_02260, fbaA (LDH80_21380).
(6) D-Fructose 1,6-bisphosphate <=> D-Fructose 6-phosphate. D-Fructose 1,6-bisphosphate + H2O <=> D-Fructose 6-phosphate + Orthophosphate (R00762, EC 3.1.3.11). Catalysed by fructose-1,6-bisphosphatase II: glpX (LDH80_14925).
(7) D-Fructose 6-phosphate + D-Glyceraldehyde 3-phosphate <=> D-Erythrose 4-phosphate + D-Xylulose 5-phosphate. Reaction R01067 (tkt), as in step 8 of reaction sequence 1.
(8) D-Erythrose 4-phosphate + Glycerone phosphate <=> Sedoheptulose 1,7-bisphosphate. Sedoheptulose 1,7-bisphosphate <=> Glycerone phosphate + D-Erythrose 4-phosphate (R01829, EC 4.1.2.13). Catalysed by fructose-bisphosphate aldolase, class II: LDH80_02260, fbaA.
(9) From the product of step 7: D-Erythrose 4-phosphate + D-Fructose 6-phosphate <=> Sedoheptulose 7-phosphate + D-Glyceraldehyde 3-phosphate. Reaction R08575 (tal), as in step 7 of reaction sequence 1.
(10) From the product of step 8: Sedoheptulose 1,7-bisphosphate <=> Sedoheptulose 7-phosphate. Reaction R01845. No gene is listed for this step.
(11) Sedoheptulose 7-phosphate + D-Glyceraldehyde 3-phosphate <=> D-Ribose 5-phosphate + D-Xylulose 5-phosphate. Reaction R01641 (tkt), as in step 6 of reaction sequence 1.
(12) D-Ribose 5-phosphate <=> D-Ribulose 5-phosphate. Reaction R01056 (LDH80_26135), as in step 5 of reaction sequence 1.
(13) From the product of step 11: D-Xylulose 5-phosphate <=> D-Ribulose 5-phosphate. Reaction R01529 (rpe), as in step 4 of reaction sequence 1.
(14) D-Ribulose 5-phosphate <=> D-Ribulose 1,5-bisphosphate. Reaction R01523. No gene is listed for this step.

Reaction sequence 8 (genes listed for only part of it)
(1) L-Lysine <=> 5-Aminopentanamide. L-Lysine + Oxygen <=> 5-Aminopentanamide + CO2 + H2O (R00449, EC 1.13.12.2). Catalysed by lysine 2-monooxygenase: LDH80_32265.
(2) 5-Aminopentanamide <=> 5-Aminopentanoate. 5-Aminopentanamide + H2O <=> 5-Aminopentanoate + Ammonia (R02273, EC 3.5.1.30). Catalysed by 5-aminopentanamidase: LDH80_32260.
(3) 5-Aminopentanoate <=> 5-Oxopentanoate. 5-Aminopentanoate + 2-Oxoglutarate <=> 5-Oxopentanoate + L-Glutamate (R02274, EC 2.6.1.48). Catalysed by 4-aminobutyrate aminotransferase / (S)-3-amino-2-methylpropionate transaminase / 5-aminovalerate transaminase: gabT (LDH80_11980).
(4) 5-Oxopentanoate <=> Glutarate. 5-Oxopentanoate + NAD+ + H2O <=> Glutarate + NADH + H+ (R02401, EC 1.2.1.20). Catalysed by succinate-semialdehyde dehydrogenase / glutarate-semialdehyde dehydrogenase: LDH80_05555, LDH80_16255.
(5) Glutarate + 2-Oxoglutarate <=> (S)-2-Hydroxyglutarate + Succinate. Reaction R12216. No gene is listed for this step.
(6) (S)-2-Hydroxyglutarate <=> 2-Oxoglutarate. (S)-2-Hydroxyglutarate + Quinone <=> 2-Oxoglutarate + Hydroquinone (R12217, EC 1.1.5.13). Catalysed by (S)-2-hydroxyglutarate dehydrogenase: lhgO (LDH80_19080).
(7) From the product of step 4: Glutarate <=> Glutaryl-CoA. Reaction R13035. No gene is listed for this step.
(8) Glutaryl-CoA <=> Crotonoyl-CoA. Glutaryl-CoA + Electron-transferring flavoprotein <=> Crotonoyl-CoA + Reduced electron-transferring flavoprotein + CO2 (R02488, EC 1.3.8.6). Catalysed by glutaryl-CoA dehydrogenase: LDH80_05635.
(9) Crotonoyl-CoA <=> (S)-3-Hydroxybutanoyl-CoA. (S)-3-Hydroxybutanoyl-CoA <=> Crotonoyl-CoA + H2O (R03026, EC 4.2.1.17). Catalysed by enoyl-CoA hydratase: LDH80_12965; 3-hydroxyacyl-CoA dehydrogenase / enoyl-CoA hydratase / 3-hydroxybutyryl-CoA epimerase: LDH80_07905.
(10) (S)-3-Hydroxybutanoyl-CoA <=> Acetoacetyl-CoA. (S)-3-Hydroxybutanoyl-CoA + NAD+ <=> Acetoacetyl-CoA + NADH + H+ (R01975, EC 1.1.1.35). Catalysed by 3-hydroxyacyl-CoA dehydrogenase / enoyl-CoA hydratase / 3-hydroxybutyryl-CoA epimerase: LDH80_07905.
(11) Acetoacetyl-CoA <=> Acetyl-CoA. 2 Acetyl-CoA <=> CoA + Acetoacetyl-CoA (R00238, EC 2.3.1.16, 2.3.1.9). Catalysed by acetyl-CoA C-acetyltransferase: LDH80_05345, LDH80_07910, LDH80_13270, LDH80_24125, LDH80_27505, LDH80_36310; acetyl-CoA acyltransferase: LDH80_10135, LDH80_27685.

Reaction sequence 9 (genes listed for only part of it)
(1) Oxaloacetate + Acetyl-CoA <=> Citrate. Citrate + CoA <=> Acetyl-CoA + H2O + Oxaloacetate (R00351, EC 2.3.3.1). Catalysed by citrate synthase: LDH80_17580, LDH80_25640.
(2) Citrate <=> cis-Aconitate. Reaction R01325 (acnA), as in step 11 of reaction sequence 6.
(3) cis-Aconitate <=> Isocitrate. Reaction R01900 (acnA), as in step 10 of reaction sequence 6.
(4) Isocitrate <=> Oxalosuccinate. Isocitrate + NADP+ <=> Oxalosuccinate + NADPH + H+ (R01899, EC 1.1.1.42). Catalysed by isocitrate dehydrogenase: LDH80_34425.
(5) Oxalosuccinate <=> 2-Oxoglutarate. Oxalosuccinate <=> 2-Oxoglutarate + CO2 (R00268, EC 1.1.1.42). Catalysed by isocitrate dehydrogenase: LDH80_34425.
(6) 2-Oxoglutarate <=> L-Glutamate. L-Glutamate + NADP+ + H2O <=> 2-Oxoglutarate + Ammonia + NADPH + H+ (R00248, EC 1.4.1.13, 1.4.1.3, 1.4.1.4). Catalysed by glutamate dehydrogenase (NAD(P)+): LDH80_07605; glutamate dehydrogenase (NADP+): gdhA (LDH80_09120); glutamate synthase (NADPH) large chain: gltB (LDH80_29135); glutamate synthase (NADPH) small chain: LDH80_29140.
(7) L-Glutamate <=> L-threo-3-Methylaspartate. L-threo-3-Methylaspartate <=> L-Glutamate (R00262, EC 5.4.99.1). Catalysed by methylaspartate mutase sigma subunit: LDH80_04290, LDH80_09250; methylaspartate mutase epsilon subunit: LDH80_04285.
(8) L-threo-3-Methylaspartate <=> Mesaconate. Reaction R03696. No gene is listed for this step.
(9) Mesaconate <=> 2-Methylfumaryl-CoA. Reaction R10904. No gene is listed for this step.
(10) 2-Methylfumaryl-CoA <=> L-erythro-3-Methylmalyl-CoA. Reaction R05076. No gene is listed for this step.
(11) L-erythro-3-Methylmalyl-CoA <=> Glyoxylate. Reaction R00934. No gene is listed for this step.
(12) Glyoxylate + Acetyl-CoA <=> L-Malyl-CoA. Reaction R00473. No gene is listed for this step.
(13) L-Malyl-CoA <=> (S)-Malate. Reaction R10612. No gene is listed for this step.
(14) (S)-Malate <=> Oxaloacetate. Reaction R00342 (LDH80_16085), as in step 2 of reaction sequence 5.

Reaction sequence 10 (genes listed for only part of it)
(1) Phenylacetic acid <=> Phenylacetyl-CoA. ATP + Phenylacetic acid + CoA <=> AMP + Diphosphate + Phenylacetyl-CoA (R02539, EC 6.2.1.30). Catalysed by phenylacetate-CoA ligase: paaF (LDH80_05405).
(2) Phenylacetyl-CoA <=> 2-(1,2-Epoxy-1,2-dihydrophenyl)acetyl-CoA. Phenylacetyl-CoA + Oxygen + NADPH + H+ <=> 2-(1,2-Epoxy-1,2-dihydrophenyl)acetyl-CoA + H2O + NADP+ (R09838, EC 1.14.13.149). Catalysed by ring-1,2-phenylacetyl-CoA epoxidase subunit PaaA: LDH80_10400, paaA (LDH80_20570); ring-1,2-phenylacetyl-CoA epoxidase subunit PaaB: paaB (LDH80_20565); ring-1,2-phenylacetyl-CoA epoxidase subunit PaaC: paaC (LDH80_20560); ring-1,2-phenylacetyl-CoA epoxidase subunit PaaD: paaJ (LDH80_20555); ring-1,2-phenylacetyl-CoA epoxidase subunit PaaE: LDH80_20550.
(3) 2-(1,2-Epoxy-1,2-dihydrophenyl)acetyl-CoA <=> 2-Oxepin-2(3H)-ylideneacetyl-CoA (R09837, EC 5.3.3.18). Catalysed by 2-(1,2-epoxy-1,2-dihydrophenyl)acetyl-CoA isomerase: LDH80_14540, LDH80_17390.
(4) 2-Oxepin-2(3H)-ylideneacetyl-CoA <=> 3-Oxo-5,6-dehydrosuberyl-CoA semialdehyde. Reaction R09836. No gene is listed for this step.
(5) 3-Oxo-5,6-dehydrosuberyl-CoA semialdehyde <=> 3-Oxo-5,6-dehydrosuberyl-CoA. Reaction R09820. No gene is listed for this step.
(6) 3-Oxo-5,6-dehydrosuberyl-CoA <=> 5-Carboxy-2-pentenoyl-CoA. 3-Oxo-5,6-dehydrosuberyl-CoA + CoA <=> 5-Carboxy-2-pentenoyl-CoA + Acetyl-CoA (R09839, EC 2.3.1.223). Catalysed by 2-(1,2-epoxy-1,2-dihydrophenyl)acetyl-CoA isomerase: LDH80_14540, LDH80_17390.
(7) 5-Carboxy-2-pentenoyl-CoA <=> (3S)-3-Hydroxyadipyl-CoA. 5-Carboxy-2-pentenoyl-CoA + H2O <=> (3S)-3-Hydroxyadipyl-CoA (R06942, EC 4.2.1.17). Catalysed by enoyl-CoA hydratase: LDH80_12965; 3-hydroxyacyl-CoA dehydrogenase / enoyl-CoA hydratase / 3-hydroxybutyryl-CoA epimerase: LDH80_07905.
(8) (3S)-3-Hydroxyadipyl-CoA <=> 3-Oxoadipyl-CoA. (3S)-3-Hydroxyadipyl-CoA + NAD+ <=> 3-Oxoadipyl-CoA + NADH + H+ (R06941, EC 1.1.1.157, 1.1.1.35). Catalysed by 3-hydroxybutyryl-CoA dehydrogenase: LDH80_08480, LDH80_13340, LDH80_20595, LDH80_31590; 3-hydroxyacyl-CoA dehydrogenase / enoyl-CoA hydratase / 3-hydroxybutyryl-CoA epimerase: LDH80_07905.
(9) 3-Oxoadipyl-CoA <=> Succinyl-CoA. Succinyl-CoA + Acetyl-CoA <=> CoA + 3-Oxoadipyl-CoA (R00829, EC 2.3.1.16). Catalysed by acetyl-CoA acyltransferase: LDH80_10135, LDH80_27685.

Reaction sequence 11
(1) 5-Amino-6-(1-D-ribitylamino)uracil <=> 5-Amino-5-(4-hydroxybenzyl)-6-(D-ribitylimino)-5,6-dihydrouracil. 5-Amino-6-(1-D-ribitylamino)uracil + L-Tyrosine + S-Adenosyl-L-methionine <=> 5-Amino-5-(4-hydroxybenzyl)-6-(D-ribitylimino)-5,6-dihydrouracil + Iminoglycine + L-Methionine + 5'-Deoxyadenosine (R12161, EC 2.5.1.147). Catalysed by FO synthase: LDH80_23135.
(2) 5-Amino-5-(4-hydroxybenzyl)-6-(D-ribitylimino)-5,6-dihydrouracil <=> 7,8-Didemethyl-8-hydroxy-5-deazariboflavin. 5-Amino-5-(4-hydroxybenzyl)-6-(D-ribitylimino)-5,6-dihydrouracil + S-Adenosyl-L-methionine <=> 7,8-Didemethyl-8-hydroxy-5-deazariboflavin + Ammonia + L-Methionine + 5'-Deoxyadenosine (R12162, EC 4.3.1.32). Catalysed by FO synthase: LDH80_23135.
(3) New starting compound: (2S)-2-Phospholactate <=> (2S)-Lactyl-2-diphospho-5'-guanosine. (2S)-2-Phospholactate + GTP <=> (2S)-Lactyl-2-diphospho-5'-guanosine + Diphosphate (R09397, EC 2.7.7.68). Catalysed by 2-phospho-L-lactate/phosphoenolpyruvate guanylyltransferase: cofC (LDH80_12440).
(4) (2S)-Lactyl-2-diphospho-5'-guanosine + 7,8-Didemethyl-8-hydroxy-5-deazariboflavin <=> Coenzyme F420-0. 7,8-Didemethyl-8-hydroxy-5-deazariboflavin + (2S)-Lactyl-2-diphospho-5'-guanosine <=> Coenzyme F420-0 + GMP (R09398, EC 2.7.8.28). Catalysed by LPPG:FO 2-phospho-L-lactate transferase: cofD (LDH80_24410).
(5) Coenzyme F420-0 <=> Coenzyme F420-1. Coenzyme F420-0 + GTP + L-Glutamate <=> Coenzyme F420-1 + GDP + Orthophosphate (R09399, EC 6.3.2.31). Catalysed by dehydro coenzyme F420 reductase / coenzyme F420-0:L-glutamate ligase / coenzyme F420-1:gamma-L-glutamate ligase: LDH80_24405.
(6) Coenzyme F420-1 <=> Coenzyme F420. Coenzyme F420-1 + GTP + L-Glutamate <=> Coenzyme F420 + GDP + Orthophosphate (R09400, EC 6.3.2.34). Catalysed by dehydro coenzyme F420 reductase / coenzyme F420-0:L-glutamate ligase / coenzyme F420-1:gamma-L-glutamate ligase: LDH80_24405.

Reaction sequence 12 (genes listed for only part of it)
(1) trans-Cinnamate <=> cis-3-(3-Carboxyethenyl)-3,5-cyclohexadiene-1,2-diol. trans-Cinnamate + Oxygen + NADH + H+ <=> cis-3-(3-Carboxyethenyl)-3,5-cyclohexadiene-1,2-diol + NAD+ (R06783, EC 1.14.12.19). Catalysed by 3-phenylpropionate/trans-cinnamate dioxygenase ferredoxin reductase component: LDH80_26925, LDH80_28710; 3-phenylpropionate/trans-cinnamate dioxygenase ferredoxin component: LDH80_29710.
(2) cis-3-(3-Carboxyethenyl)-3,5-cyclohexadiene-1,2-diol <=> trans-2,3-Dihydroxycinnamate. Reaction R06785. No gene is listed for this step.
(3) From the substrate of step 1: trans-Cinnamate => trans-3-Hydroxycinnamate. Reaction R06781. No gene is listed for this step.
(4) trans-3-Hydroxycinnamate <=> trans-2,3-Dihydroxycinnamate. trans-3-Hydroxycinnamate + Oxygen + NADH + H+ <=> trans-2,3-Dihydroxycinnamate + H2O + NAD+ (R06787, EC 1.14.13.127). Catalysed by 3-(3-hydroxy-phenyl)propionate hydroxylase: LDH80_11540.
(5) trans-2,3-Dihydroxycinnamate <=> 2-Hydroxy-6-ketononatrienedioate. Reaction R06788. No gene is listed for this step.
(6) 2-Hydroxy-6-ketononatrienedioate <=> 2-Hydroxy-2,4-pentadienoate. Reaction R06789. No gene is listed for this step.
(7) 2-Hydroxy-2,4-pentadienoate <=> 4-Hydroxy-2-oxopentanoate. 2-Hydroxy-2,4-pentadienoate + H2O <=> 4-Hydroxy-2-oxopentanoate (R02601, EC 4.2.1.80). Catalysed by 2-keto-4-pentenoate hydratase: LDH80_36350.
(8) 4-Hydroxy-2-oxopentanoate <=> Acetaldehyde. Acetaldehyde + Pyruvate <=> 4-Hydroxy-2-oxopentanoate (R00750, EC 4.1.3.39). Catalysed by 4-hydroxy 2-oxovalerate aldolase: dmpG (LDH80_36360).
(9) Acetaldehyde <=> Acetyl-CoA. Acetaldehyde + CoA + NAD+ <=> Acetyl-CoA + NADH + H+ (R00228, EC 1.2.1.10). Catalysed by acetaldehyde dehydrogenase: LDH80_36355.

Reaction sequence 13 (genes listed for only part of it)
(1) D-Gluconic acid <=> 2-Dehydro-3-deoxy-D-gluconate. Reaction R01538. No gene is listed for this step.
(2) 2-Dehydro-3-deoxy-D-gluconate <=> 2-Dehydro-3-deoxy-6-phospho-D-gluconate. ATP + 2-Dehydro-3-deoxy-D-gluconate <=> ADP + 2-Dehydro-3-deoxy-6-phospho-D-gluconate (R01541, EC 2.7.1.45). Catalysed by 2-dehydro-3-deoxygluconokinase: LDH80_15155.
(3) 2-Dehydro-3-deoxy-6-phospho-D-gluconate <=> D-Glyceraldehyde 3-phosphate + Pyruvate (R05605, EC 4.1.2.14). Catalysed by 2-dehydro-3-deoxyphosphogluconate aldolase / (4S)-4-hydroxy-2-oxoglutarate aldolase: eda (LDH80_27775).
(4) D-Glyceraldehyde 3-phosphate <=> 3-Phospho-D-glyceroyl phosphate. Reaction R01061 (gap, LDH80_34310), as in step 3 of reaction sequence 7.
(5) 3-Phospho-D-glyceroyl phosphate <=> 3-Phospho-D-glycerate. Reaction R01512 (LDH80_29600), as in step 2 of reaction sequence 7.

Reaction sequence 14
(1) Nitrate <=> Nitrite. Nitrite + Acceptor + H2O <=> Nitrate + Reduced acceptor (R00798, EC 1.7.99.-). Catalysed by assimilatory nitrate reductase electron transfer subunit: LDH80_26840; assimilatory nitrate reductase catalytic subunit: LDH80_23335, LDH80_26895.
(2) Nitrite <=> Ammonia. Ammonia + 3 NAD+ + 2 H2O <=> Nitrite + 3 NADH + 3 H+ (R00787, EC 1.7.1.15). Catalysed by nitrite reductase (NADH) large subunit: nirB (LDH80_26835); nitrite reductase (NADH) small subunit: nirD (LDH80_26830).

Further reactions
  Acetyl-CoA <=> Malonyl-CoA. ATP + Acetyl-CoA + HCO3- <=> ADP + Orthophosphate + Malonyl-CoA (R00742, EC 6.4.1.2). Catalysed by acetyl-CoA/propionyl-CoA/long-chain acyl-CoA carboxylase, biotin carboxylase, biotin carboxyl carrier protein: LDH80_15610.
  3-Hydroxypropionyl-CoA <=> Propenoyl-CoA. 3-Hydroxypropionyl-CoA <=> Propenoyl-CoA + H2O (R03045, EC 4.2.1.17). Catalysed by enoyl-CoA hydratase: LDH80_12965; 3-hydroxyacyl-CoA dehydrogenase / enoyl-CoA hydratase / 3-hydroxybutyryl-CoA epimerase: LDH80_07905.
  Propanoyl-CoA <=> (S)-Methylmalonyl-CoA. ATP + Propanoyl-CoA + HCO3- <=> ADP + Orthophosphate + (S)-Methylmalonyl-CoA (R01859, EC 6.4.1.3). Catalysed by acetyl-CoA/propionyl-CoA/long-chain acyl-CoA carboxylase, biotin carboxylase, biotin carboxyl carrier protein: LDH80_15610; propionyl-CoA/long-chain acyl-CoA carboxylase carboxyl transferase subunit: LDH80_15580; acyl-CoA carboxylase epsilon subunit: LDH80_15585.
  (S)-Methylmalonyl-CoA <=> (R)-Methylmalonyl-CoA. (R)-Methylmalonyl-CoA <=> (S)-Methylmalonyl-CoA (R02765, EC 5.1.99.1). Catalysed by methylmalonyl-CoA/ethylmalonyl-CoA epimerase: mce (LDH80_13275).
  (R)-Methylmalonyl-CoA <=> Succinyl-CoA (R00833, EC 5.4.99.2). Catalysed by methylmalonyl-CoA mutase: LDH80_06845, scpA (LDH80_06850); methylmalonyl-CoA mutase, N-terminal domain: LDH80_15845.
  (2S)-Ethylmalonyl-CoA <=> (2R)-Ethylmalonyl-CoA (R09979, EC 5.1.99.1). Catalysed by methylmalonyl-CoA/ethylmalonyl-CoA epimerase: mce.
  (2R)-Ethylmalonyl-CoA <=> (2S)-Methylsuccinyl-CoA (R09292, EC 5.4.99.63). Catalysed by ethylmalonyl-CoA mutase: LDH80_08495.
  L-Lysine <=> D-Lysine (R00460, EC 5.1.1.10). Catalysed by amino-acid racemase: LDH80_25115.
  Glycine <=> L-Serine. 5,10-Methylenetetrahydrofolate + Glycine + H2O <=> Tetrahydrofolate + L-Serine (R00945, EC 2.1.2.1). Catalysed by glycine hydroxymethyltransferase: LDH80_12930, LDH80_13440, LDH80_16025.
  D-Glycerate <=> 2-Phospho-D-glycerate. D-Glycerate + ATP <=> 2-Phospho-D-glycerate + ADP (R08572, EC 2.7.1.165). Catalysed by glycerate 2-kinase: LDH80_08570.
  2-Phospho-D-glycerate <=> Phosphoenolpyruvate. 2-Phospho-D-glycerate <=> Phosphoenolpyruvate + H2O (R00658, EC 4.2.1.11). Catalysed by enolase 1/2/3: eno (LDH80_01530), eno (LDH80_24045).
  4-Methylbenzyl alcohol <=> p-Tolualdehyde. 4-Methylbenzyl alcohol + NAD+ <=> p-Tolualdehyde + NADH + H+ (R05282, EC 1.1.1.90). Catalysed by aryl-alcohol dehydrogenase: LDH80_37820.
  2-Methylbenzyl alcohol <=> 2-Methylbenzaldehyde. 2-Methylbenzyl alcohol + NAD+ <=> 2-Methylbenzaldehyde + NADH + H+ (R05348, EC 1.1.1.90). Catalysed by aryl-alcohol dehydrogenase: LDH80_37820.
  3-Methylbenzyl alcohol <=> 3-Methylbenzaldehyde. 3-Methylbenzyl alcohol + NAD+ <=> 3-Methylbenzaldehyde + NADH + H+ (R05347, EC 1.1.1.90). Catalysed by aryl-alcohol dehydrogenase: LDH80_37820.
  Acetate <=> Acetyl-CoA. ATP + Acetate + CoA <=> AMP + Diphosphate + Acetyl-CoA (R00235, EC 6.2.1.1). Catalysed by acetyl-CoA synthetase: LDH80_09055, LDH80_09240, acs (LDH80_21845).
  10-Formyltetrahydrofolate <=> 5,10-Methenyltetrahydrofolate. 5,10-Methenyltetrahydrofolate + H2O <=> 10-Formyltetrahydrofolate + H+ (R01655, EC 3.5.4.9). Catalysed by methylenetetrahydrofolate dehydrogenase (NADP+) / methenyltetrahydrofolate cyclohydrolase: LDH80_02700, LDH80_16095.
  5,10-Methenyltetrahydrofolate <=> 5,10-Methylenetetrahydrofolate. 5,10-Methylenetetrahydrofolate + NADP+ <=> 5,10-Methenyltetrahydrofolate + NADPH (R01220, EC 1.5.1.5). Catalysed by methylenetetrahydrofolate dehydrogenase (NADP+) / methenyltetrahydrofolate cyclohydrolase: LDH80_02700, LDH80_16095.
  5,10-Methylenetetrahydrofolate <=> 5-Methyltetrahydrofolate. 5-Methyltetrahydrofolate + NAD+ <=> 5,10-Methylenetetrahydrofolate + NADH + H+ (R07168, EC 1.5.1.54). Catalysed by methylenetetrahydrofolate reductase (NADH): metF (LDH80_18175), metF (LDH80_28725).
  (2R)-O-Phospho-3-sulfolactate <=> (2R)-3-Sulfolactate. (2R)-O-Phospho-3-sulfolactate + H2O <=> (2R)-3-Sulfolactate + Orthophosphate (R05789, EC 3.1.3.71). Catalysed by 2-phosphosulfolactate phosphatase: LDH80_03820, LDH80_07825.
  (2R)-3-Sulfolactate <=> 3-Sulfopyruvate. (2R)-3-Sulfolactate + NAD+ <=> 3-Sulfopyruvate + NADH + H+ (R07136, EC 1.1.1.37). Catalysed by malate dehydrogenase: LDH80_16085.
  5-Carboxymethyl-2-hydroxymuconate <=> 5-Carboxy-2-oxohept-3-enedioate (R04379, EC 5.3.3.10). Catalysed by 5-carboxymethyl-2-hydroxymuconate isomerase: LDH80_28135.
  L-Ribulose 5-phosphate <=> D-Xylulose 5-phosphate (R05850, EC 5.1.3.4). Catalysed by L-ribulose-5-phosphate 4-epimerase: araD (LDH80_06010).
  3-Oxopropanoate <=> Acetyl-CoA. 3-Oxopropanoate + CoA + NAD+ <=> Acetyl-CoA + CO2 + NADH + H+ (R00705, EC 1.2.1.18, 1.2.1.27). Catalysed by malonate-semialdehyde dehydrogenase (acetylating) / methylmalonate-semialdehyde dehydrogenase: mmsA (LDH80_25710).
  3-Oxopropanoate <=> Acetyl-CoA. 3-Oxopropanoate + CoA + NADP+ <=> Acetyl-CoA + CO2 + NADPH + H+ (R00706, EC 1.2.1.18). Catalysed by malonate-semialdehyde dehydrogenase (acetylating) / methylmalonate-semialdehyde dehydrogenase: mmsA.
  D-Fructose 6-phosphate <=> D-Fructose 1,6-bisphosphate. ATP + D-Fructose 6-phosphate <=> ADP + D-Fructose 1,6-bisphosphate (R00756, EC 2.7.1.11). Catalysed by ATP-dependent phosphofructokinase / diphosphate-dependent phosphofructokinase: LDH80_13150, LDH80_33405.
  2-Oxo-2,3-dihydrofuran-5-acetate <=> 3-Oxoadipate. 2-Oxo-2,3-dihydrofuran-5-acetate + H2O <=> 3-Oxoadipate (R02991, EC 3.1.1.24). Catalysed by 3-oxoadipate enol-lactonase: LDH80_15930; 3-oxoadipate enol-lactonase / 4-carboxymuconolactone decarboxylase: LDH80_08740, pcaD (LDH80_35505).
  Benzyl alcohol <=> Benzaldehyde. Benzyl alcohol + NAD+ <=> Benzaldehyde + NADH + H+ (R01763, EC 1.1.1.90). Catalysed by aryl-alcohol dehydrogenase: LDH80_37820.
  Thiosulfate <=> Tetrathionate. 2 Thiosulfate + Decylubiquinone <=> Tetrathionate + Decylubiquinol (R07177, EC 1.8.5.2). Catalysed by thiosulfate dehydrogenase (quinone) large subunit: LDH80_16225, LDH80_17370.
  (Z)-But-2-ene-1,2,3-tricarboxylate <=> (2S,3R)-3-Hydroxybutane-1,2,3-tricarboxylate. (2S,3R)-3-Hydroxybutane-1,2,3-tricarboxylate <=> (Z)-But-2-ene-1,2,3-tricarboxylate + H2O (R04425, EC 4.2.1.99). Catalysed by aconitate hydratase A / 2-methylisocitrate dehydratase: acnA.
  Acetaldehyde <=> Acetate. Acetaldehyde + NAD+ + H2O <=> Acetate + NADH + H+ (R00710, EC 1.2.1.3). Catalysed by aldehyde dehydrogenase (NAD+): LDH80_15665, LDH80_22190, LDH80_27555, LDH80_30865.
  Acetate <=> Acetyl-CoA. ATP + Acetate + CoA <=> ADP + Acetyl-CoA + Orthophosphate (R00229, EC 6.2.1.13). Catalysed by acetate---CoA ligase (ADP-forming): LDH80_11410, LDH80_17385.
  Acetaldehyde <=> Acetate. Acetaldehyde + NADP+ + H2O <=> Acetate + NADPH + H+ (R00711, EC 1.2.1.-). Catalysed by aldehyde dehydrogenase: LDH80_02710.
  Glycolate <=> Glyoxylate. Glycolate + Oxygen <=> Glyoxylate + Hydrogen peroxide (R00475, EC 1.1.3.15). Catalysed by glycolate dehydrogenase FAD-linked subunit: LDH80_24925.
  Glycolate <=> Glyoxylate. Glycolate + Acceptor <=> Glyoxylate + Reduced acceptor (R00476, EC 1.1.99.14). Catalysed by glycolate dehydrogenase FAD-linked subunit: LDH80_24925.
  Fumarate + Acetoacetate <=> 4-Fumarylacetoacetate. Acetoacetate + Fumarate <=> 4-Fumarylacetoacetate + H2O (R01364, EC 3.7.1.2). Catalysed by fumarylacetoacetase: fahA (LDH80_17145).
  (S)-Malate <=> Glyoxylate. (S)-Malate + CoA <=> Acetyl-CoA + H2O + Glyoxylate (R00472, EC 2.3.3.9). Catalysed by malate synthase: aceB (LDH80_08920).
  Pyruvate <=> Phosphoenolpyruvate. ATP + Pyruvate <=> ADP + Phosphoenolpyruvate (R00200, EC 2.7.1.40). Catalysed by pyruvate kinase: pyk (LDH80_13165), pyk (LDH80_29280).
  Phosphoenolpyruvate <=> Enolpyruvoyl-2-diphospho-5'-guanosine. Phosphoenolpyruvate + GTP <=> Enolpyruvoyl-2-diphospho-5'-guanosine + Diphosphate (R12646, EC 2.7.7.105). Catalysed by 2-phospho-L-lactate/phosphoenolpyruvate guanylyltransferase: cofC.
  Enolpyruvoyl-2-diphospho-5'-guanosine + 7,8-Didemethyl-8-hydroxy-5-deazariboflavin <=> Dehydro coenzyme F420-0. Enolpyruvoyl-2-diphospho-5'-guanosine + 7,8-Didemethyl-8-hydroxy-5-deazariboflavin <=> GMP + Dehydro coenzyme F420-0 (R12648, EC 2.7.8.28). Catalysed by LPPG:FO 2-phospho-L-lactate transferase: cofD.
  Dehydro coenzyme F420-0 <=> Coenzyme F420-0. Coenzyme F420-0 + FMN <=> Dehydro coenzyme F420-0 + Reduced FMN (R12720, EC 1.3.8.17). Catalysed by dehydro coenzyme F420 reductase / coenzyme F420-0:L-glutamate ligase / coenzyme F420-1:gamma-L-glutamate ligase: LDH80_24405.
  Pyruvate <=> Acetyl-CoA. Pyruvate + CoA + NAD+ <=> Acetyl-CoA + CO2 + NADH + H+ (R00209, EC 1.2.1.104). Catalysed by pyruvate dehydrogenase E1 component: aceE (LDH80_27290), aceE (LDH80_28315); dihydrolipoyl dehydrogenase: lpdA (LDH80_19970), lpdA (LDH80_28330); pyruvate dehydrogenase E2 component (dihydrolipoyllysine-residue acetyltransferase): sucB (LDH80_28325).
  Pyruvate <=> Acetyl-CoA. Acetyl-CoA + Formate <=> CoA + Pyruvate (R00212, EC 2.3.1.54). Catalysed by formate C-acetyltransferase: pflB (LDH80_23320).
  Succinate semialdehyde <=> Succinate. Succinate semialdehyde + NAD+ + H2O <=> Succinate + NADH + H+ (R00713, EC 1.2.1.16). Catalysed by succinate-semialdehyde dehydrogenase / glutarate-semialdehyde dehydrogenase: LDH80_05555, LDH80_16255.
  Succinate semialdehyde <=> Succinate. Succinate semialdehyde + NADP+ + H2O <=> Succinate + NADPH + H+ (R00714, EC 1.2.1.16, 1.2.1.79). Catalysed by succinate-semialdehyde dehydrogenase / glutarate-semialdehyde dehydrogenase: LDH80_05555, LDH80_16255.
  (S)-3-Hydroxybutanoyl-CoA <=> Acetoacetyl-CoA. (S)-3-Hydroxybutanoyl-CoA + NADP+ <=> Acetoacetyl-CoA + NADPH + H+ (R01976, EC 1.1.1.157). Catalysed by 3-hydroxybutyryl-CoA dehydrogenase: LDH80_08480, LDH80_13340, LDH80_20595, LDH80_31590.
  Oxaloacetate <=> Phosphoenolpyruvate. GTP + Oxaloacetate <=> GDP + Phosphoenolpyruvate + CO2 (R00431, EC 4.1.1.32). Catalysed by phosphoenolpyruvate carboxykinase (GTP): LDH80_15220.
  Oxaloacetate <=> Phosphoenolpyruvate. ITP + Oxaloacetate <=> IDP + Phosphoenolpyruvate + CO2 (R00726, EC 4.1.1.32). Catalysed by phosphoenolpyruvate carboxykinase (GTP): LDH80_15220.
  Adipate semialdehyde <=> Adipate. Adipate semialdehyde + NADP+ + H2O <=> Adipate + NADPH + H+ (R05099, EC 1.2.1.4). Catalysed by NADP-dependent aldehyde dehydrogenase: LDH80_29925.
  L-Glutamate <=> L-Glutamine. 2 L-Glutamate + NADP+ <=> L-Glutamine + 2-Oxoglutarate + NADPH + H+ (R00114, EC 1.4.1.13). Catalysed by glutamate synthase (NADPH) large chain: gltB; glutamate synthase (NADPH) small chain: LDH80_29140.
  L-Glutamate <=> 2-Oxoglutarate. L-Glutamate + NAD+ + H2O <=> 2-Oxoglutarate + Ammonia + NADH + H+ (R00243, EC 1.4.1.2, 1.4.1.3). Catalysed by glutamate dehydrogenase (NAD(P)+): LDH80_07605; glutamate dehydrogenase: LDH80_24595.
  2-Oxoglutarate <=> Succinyl-CoA. 2-Oxoglutarate + CoA + NAD+ <=> Succinyl-CoA + CO2 + NADH + H+ (R08549, EC 1.2.1.105). Catalysed by dihydrolipoyl dehydrogenase: lpdA; multifunctional 2-oxoglutarate metabolism enzyme: LDH80_13735.
  L-Glutamate <=> 4-Aminobutanoate. L-Glutamate <=> 4-Aminobutanoate + CO2 (R00261, EC 4.1.1.15). Catalysed by glutamate decarboxylase: LDH80_21075, LDH80_37685.
  4-Aminobutanoate <=> Succinate semialdehyde. 4-Aminobutanoate + 2-Oxoglutarate <=> Succinate semialdehyde + L-Glutamate (R01648, EC 2.6.1.19). Catalysed by 4-aminobutyrate aminotransferase: LDH80_08660; 4-aminobutyrate aminotransferase / (S)-3-amino-2-methylpropionate transaminase / 5-aminovalerate transaminase: gabT.
  L-Glutamate <=> L-Glutamyl-tRNA(Glu). tRNA(Glu) + L-Glutamate + ATP <=> L-Glutamyl-tRNA(Glu) + Diphosphate + AMP (R05578, EC 6.1.1.17). Catalysed by glutamyl-tRNA synthetase: LDH80_11470, gltX (LDH80_12505).

This pathway is Microbial metabolism in diverse environments - Streptomyces tanashiensis.
KEGG pathway staa01120
Class: Pathway map
